# Cardiolipin Biosynthesis CL(i-12:0/a-21:0/i-12:0/i-12:0) (SMP0050527, PW051435)

Organism: Homo sapiens
Category: Disease

## Reactions and transport
1. NADH + Dihydroxyacetone phosphate + Hydrogen Ion => NAD + Glycerol 3-phosphate; enzyme: Glycerol-3-phosphate dehydrogenase [NAD(+)], cytoplasmic (GPD1)
2. Isododecanoyl-CoA + Glycerol 3-phosphate => Coenzyme A + LPA(i-12:0/0:0); enzyme: Glycerol-3-phosphate acyltransferase 1, mitochondrial (GPAM)
3. LPA(i-12:0/0:0) + Anteisoheneicosanoyl-CoA => Coenzyme A + PA(i-12:0/a-21:0); enzyme: 1-acyl-sn-glycerol-3-phosphate acyltransferase epsilon (AGPAT5)
4. Cytidine triphosphate + PA(i-12:0/a-21:0) => CDP-DG(i-12:0/a-21:0) + Pyrophosphate; enzyme: Phosphatidate cytidylyltransferase 2 (CDS2); EC 2.7.7.41
5. CDP-DG(i-12:0/a-21:0) + Glycerol 3-phosphate => Cytidine monophosphate + PGP(i-12:0/a-21:0); enzyme: CDP-diacylglycerol--glycerol-3-phosphate 3-phosphatidyltransferase, mitochondrial (PGS1); EC 2.7.8.5
6. Water + PGP(i-12:0/a-21:0) => Phosphate + PG(i-12:0/a-21:0); enzyme: Phosphatidylglycerophosphatase and protein-tyrosine phosphatase 1 (PTPMT1)
7. CDP-DG(i-12:0/i-12:0) + PG(i-12:0/a-21:0) => Cytidine monophosphate + CL(i-12:0/a-21:0/i-12:0/i-12:0); enzyme: Cardiolipin synthase (CRLS1)

## Linked pathways
Glycolysis via Dihydroxyacetone phosphate

## Proteins
Phosphatidate cytidylyltransferase 2 (CDS2, O95674); Cardiolipin synthase (CRLS1, Q9UJA2); CDP-diacylglycerol--glycerol-3-phosphate 3-phosphatidyltransferase, mitochondrial (PGS1, Q32NB8); Glycerol-3-phosphate acyltransferase 1, mitochondrial (GPAM, Q9HCL2); Glycerol-3-phosphate dehydrogenase [NAD(+)], cytoplasmic (GPD1, P21695); Phosphatidylglycerophosphatase and protein-tyrosine phosphatase 1 (PTPMT1, Q8WUK0); 1-acyl-sn-glycerol-3-phosphate acyltransferase epsilon (AGPAT5, Q9NUQ2)

## Metabolites
Anteisoheneicosanoyl-CoA; CDP-DG(i-12:0/a-21:0); CDP-DG(i-12:0/i-12:0); CL(i-12:0/a-21:0/i-12:0/i-12:0); Coenzyme A; Cytidine monophosphate; Cytidine triphosphate; Dihydroxyacetone phosphate; Glycerol 3-phosphate; Hydrogen Ion; Isododecanoyl-CoA; LPA(i-12:0/0:0); NAD; NADH; PA(i-12:0/a-21:0); PG(i-12:0/a-21:0); PGP(i-12:0/a-21:0); Phosphate; Pyrophosphate; Water

## Summary
Cardiolipin (CL) is an important component of the inner mitochondrial membrane where it constitutes about 20% of the total lipid composition. It is essential for the optimal function of numerous enzymes that are involved in mitochondrial energy metabolism. (Wikipedia) Cardiolipin biosynthesis occurs mainly in the mitochondria, but there also exists an alternative synthesis route for CDP-diacylglycerol that takes place in the endoplasmic reticulum. This second route may supplement this pathway. All membrane-localized enzymes are coloured dark green in the image. First, dihydroxyacetone phosphate (or glycerone phosphate) from glycolysis is used by the cytosolic enzyme glycerol-3-phosphate dehydrogenase [NAD(+)] to synthesize sn-glycerol 3-phosphate. Second, the mitochondrial outer membrane enzyme glycerol-3-phosphate acyltransferase esterifies an acyl-group to the sn-1 position of sn-glycerol 3-phosphate to form 1-acyl-sn-glycerol 3-phosphate (lysophosphatidic acid or LPA). Third, the enzyme 1-acyl-sn-glycerol-3-phosphate acyltransferase converts LPA into phosphatidic acid (PA or 1,2-diacyl-sn-glycerol 3-phosphate) by esterifying an acyl-group to the sn-2 position of the glycerol backbone. PA is then transferred to the inner mitochondrial membrane to continue cardiolipin synthesis. Fourth, magnesium-dependent phosphatidate cytidylyltransferase catalyzes the conversion of PA into CDP-diacylglycerol. Fifth, CDP-diacylglycerol--glycerol-3-phosphate 3-phosphatidyltransferase synthesizes phosphatidylglycerophosphate (PGP). Sixth, phosphatidylglycerophosphatase and protein-tyrosine phosphatase dephosphorylates PGP to form phosphatidylglycerol (PG). Last, cardiolipin synthase catalyzes the synthesis of cardiolipin by transferring a phosphatidyl group from a second CDP-diacylglycerol to PG. It requires a divalent metal cation cofactor. Newly synthesized cardiolipins undergo remodeling, a process carried out by the enzyme tafazzin. A mutated tafazzin gene disrupts this post-synthetic remodeling and causes Barth syndrome (BTHS), an X-linked human disease (PMID: 16973164). BTHS patients seem to lack acyl specificity and consequently, many potential cardiolipin species can exist (PMID: 16226238).